Model Exported from COBRA Toolbox (emilpaulitz/PCM): MetaCyc:uracil degradation I (reductive)
Organism: an organism or community that the file does not name
5 reactions and 1 gene.

reaction | equation | compartment | EC | gene rule | PMID
R00905: 3-ureidopropanoate amidohydrolase | H2O, water + H+, proton + 3-Ureidopropionate + 0.448197 prot_standard -> beta-Alanine + CO2, carbon dioxide + Ammonia | chloroplast | 3.5.1.6 | - | -
R00978: 5,6-Dihydrouracil:NADP+ oxidoreductase | Nicotinamide adenine dinucleotide phosphate + 5,6-Dihydrouracil + 32.5326 prot_Q9LVI9 -> Nicotinamide adenine dinucleotide phosphate - reduced + H+, proton + Uracil | chloroplast | 1.3.1.2 | At3g17810 | -
R00978_REV: 5,6-Dihydrouracil:NADP+ oxidoreductase (reversible) | Nicotinamide adenine dinucleotide phosphate - reduced + H+, proton + Uracil + 8.13316 prot_Q9LVI9 -> Nicotinamide adenine dinucleotide phosphate + 5,6-Dihydrouracil | chloroplast | 1.3.1.2 | At3g17810 | -
R02269: 5,6-dihydrouracil amidohydrolase | H2O, water + 5,6-Dihydrouracil + 0.448197 prot_standard -> 3-Ureidopropionate | chloroplast | 3.5.2.2 | - | -
R02269_REV: 5,6-dihydrouracil amidohydrolase (reversible) | 3-Ureidopropionate + 0.448197 prot_standard -> H2O, water + 5,6-Dihydrouracil | chloroplast | 3.5.2.2 | - | -